Pyruvate metabolism in Parabacteroides gordonii DSM 23371
Subsystem of AGORA 1.03 Parabacteroides gordonii DSM 23371, a genome-scale metabolic model of Parabacteroides gordonii DSM 23371. It holds 15 reactions and 20 genes.

reaction | equation | compartment | EC | gene rule | PMID
ALCD19: alcohol dehydrogenase (glycerol) | D-Glyceraldehyde + H+ + NADH <-> Glycerol + NAD+ | cytosol | 1.1.1.21, 1.1.1.72 | g.207225.CDS.1994 or g.207225.CDS.1620 or g.207225.CDS.1141 | -
D_LACD: D-Lactate dehydrogenase irreversible | 2 Ferricytochrome c + (R)-lactate -> 2 Ferrocytochrome C + 2 H+ + pyruvate | cytosol | - | g.207225.CDS.10 | -
LDH_D: D-Lactate Dehydrogenase | (R)-lactate + NAD+ <-> H+ + NADH + pyruvate | cytosol | 1.1.1.28 | g.207225.CDS.10 or g.207225.CDS.10 | -
PFL: pyruvate formate lyase | CoA + pyruvate -> Acetyl-CoA + Formate | cytosol | 2.3.1.54 | (g.207225.CDS.3198 or g.207225.CDS.746) or (g.207225.CDS.379 or g.207225.CDS.3172) | -
ACALD: acetaldehyde dehydrogenase (acetylating) | acetaldehyde + CoA + NAD+ <-> Acetyl-CoA + H+ + NADH | cytosol | 1.2.1.10 | g.207225.CDS.1620 | -
ACCOACL: Acetyl-CoA:carbon-dioxide ligase (ADP-forming) | Acetyl-CoA + Carboxybiotin-carboxyl-carrier protein -> Holocarboxylase (biotin covalent bound to Lys residue of apoC) + Malonyl-CoA | cytosol | - | (g.207225.CDS.4252 or g.207225.CDS.4918 or g.207225.CDS.529) and (g.207225.CDS.4252 or g.207225.CDS.529 or g.207225.CDS.4918) | -
POR4: Pyruvate-flavodoxin oxidoreductase (EC 1.2.7.-) | Acetyl-CoA + CO2 + Reduced ferredoxin <-> CoA + Oxidized ferredoxin + H+ + pyruvate | cytosol | - | g.207225.CDS.4034 | -
POX: pyruvate oxidase | H2O + pyruvate + Ubiquinone-8 -> acetate + CO2 + Ubiquinol-8 | cytosol | - | g.207225.CDS.240 | -
ACKr: acetate kinase | acetate + ATP <-> Acetyl phosphate + ADP | cytosol | 2.7.2.1, 2.7.2.15 | g.207225.CDS.1250 | -
PTAr: phosphotransacetylase | Acetyl-CoA + phosphate <-> Acetyl phosphate + CoA | cytosol | 2.3.1.8 | g.207225.CDS.1019 | -
LACLi: S lactate acetaldehyde lyase formate forming, irreversible | (S)-lactate -> acetaldehyde + Formate | cytosol | - | g.207225.CDS.1002 or g.207225.CDS.1746 | -
LDH_D2: D-lactate dehydrogenase | (R)-lactate + Ubiquinone-8 -> pyruvate + Ubiquinol-8 | cytosol | - | g.207225.CDS.10 | -
ME2: Malic Enzyme (NADP) | (S)-malate(2-) + NADP+ -> CO2 + NADPH + pyruvate | cytosol | 1.1.1.40 | g.207225.CDS.5080 | -
MGSA: Methylglyoxal Synthase | Dihydroxyacetone phosphate -> methylglyoxal + phosphate | cytosol | 4.2.3.3 | g.207225.CDS.1020 | -
LGTHL: Lactoylglutathione Lyase | Reduced glutathione + methylglyoxal -> (R)-S-lactoylglutathionate(1-) | cytosol | 4.4.1.5 | g.207225.CDS.192 | -

Genes: g.207225.CDS.1620, g.207225.CDS.4252, g.207225.CDS.4918, g.207225.CDS.529, g.207225.CDS.1250, g.207225.CDS.1994, g.207225.CDS.1141, g.207225.CDS.10, g.207225.CDS.1002, g.207225.CDS.1746, g.207225.CDS.192, g.207225.CDS.5080, g.207225.CDS.1020, g.207225.CDS.3198, g.207225.CDS.746, g.207225.CDS.379, g.207225.CDS.3172, g.207225.CDS.4034, g.207225.CDS.240, g.207225.CDS.1019